One subsystem of Evidenced-Zma-Model_SEED_model (cropsinsilico/tissue-specific-FBA-models), a genome-scale metabolic model of Zea mays: 5 reactions and 15 genes.
The model file names no subsystems; reactions are grouped by the subsystem or pathway that their identifiers have in BiGG, VMH, KEGG or MetaCyc, so a group may be only a fragment of its pathway.

reaction | equation | compartment | EC | gene rule | PMID
GTP 7,8-8,9-dihydrolase | GTP + H2O -> 7,8-Dihydroneopterin 3'-triphosphate + Formate + H+ | cytosol_0 | 3.5.4.16 | GRMZM2G062420_T01.CDS or GRMZM2G106376_T01.CDS | -
octaprenyl pyrophosphate synthetase | 5 Isopentenyldiphosphate + Farnesyldiphosphate -> 5 PPi + (2E,6E,10E,14E,18E,22E,26E)-3,7,11,15,19,23,27,31-octamethyldotriaconta-2,6,10,14,18,22,26,30-octaen-1-yl diphosphate + 5 H+ | cytosol_0 | 2.5.1.90 | GRMZM2G112728_T05.CDS or GRMZM2G163809_T05.CDS or GRMZM2G112728_T03.CDS or GRMZM2G115077_T01.CDS or GRMZM2G112728_T01.CDS or GRMZM2G163809_T03.CDS or GRMZM2G163809_T06.CDS or GRMZM2G112728_T06.CDS or GRMZM2G112728_T04.CDS or GRMZM2G163809_T04.CDS or GRMZM2G112728_T02.CDS or GRMZM2G163809_T01.CDS or GRMZM2G163809_T02.CDS | -
trans-heptaprenyltranstransferase_d0 | 5 Isopentenyldiphosphate + Farnesyldiphosphate <-> 5 PPi + (2E,6E,10E,14E,18E,22E,26E)-3,7,11,15,19,23,27,31-octamethyldotriaconta-2,6,10,14,18,22,26,30-octaen-1-yl diphosphate + 5 H+ | plastid_0 | 2.5.1.90 | GRMZM2G112728_T05.CDS or GRMZM2G163809_T05.CDS or GRMZM2G112728_T03.CDS or GRMZM2G115077_T01.CDS or GRMZM2G112728_T01.CDS or GRMZM2G163809_T03.CDS or GRMZM2G163809_T06.CDS or GRMZM2G112728_T06.CDS or GRMZM2G112728_T04.CDS or GRMZM2G163809_T04.CDS or GRMZM2G112728_T02.CDS or GRMZM2G163809_T01.CDS or GRMZM2G163809_T02.CDS | -
octaprenyl pyrophosphate synthetase m0 | 5 Isopentenyldiphosphate + Farnesyldiphosphate -> 5 PPi + (2E,6E,10E,14E,18E,22E,26E)-3,7,11,15,19,23,27,31-octamethyldotriaconta-2,6,10,14,18,22,26,30-octaen-1-yl diphosphate + 5 H+ | mitochondria_0 | 2.5.1.90 | GRMZM2G112728_T05.CDS or GRMZM2G163809_T05.CDS or GRMZM2G112728_T03.CDS or GRMZM2G115077_T01.CDS or GRMZM2G112728_T01.CDS or GRMZM2G163809_T03.CDS or GRMZM2G163809_T06.CDS or GRMZM2G112728_T06.CDS or GRMZM2G112728_T04.CDS or GRMZM2G163809_T04.CDS or GRMZM2G112728_T02.CDS or GRMZM2G163809_T01.CDS or GRMZM2G163809_T02.CDS | -
trans-heptaprenyltranstransferase_r0 | 5 Isopentenyldiphosphate + Farnesyldiphosphate -> 5 PPi + (2E,6E,10E,14E,18E,22E,26E)-3,7,11,15,19,23,27,31-octamethyldotriaconta-2,6,10,14,18,22,26,30-octaen-1-yl diphosphate + 5 H+ | endoplasmic_Reticulum_0 | 2.5.1.90 | GRMZM2G112728_T05.CDS or GRMZM2G163809_T05.CDS or GRMZM2G112728_T03.CDS or GRMZM2G115077_T01.CDS or GRMZM2G112728_T01.CDS or GRMZM2G163809_T03.CDS or GRMZM2G163809_T06.CDS or GRMZM2G112728_T06.CDS or GRMZM2G112728_T04.CDS or GRMZM2G163809_T04.CDS or GRMZM2G112728_T02.CDS or GRMZM2G163809_T01.CDS or GRMZM2G163809_T02.CDS | -

Genes: GRMZM2G062420_T01.CDS, GRMZM2G106376_T01.CDS, GRMZM2G112728_T05.CDS, GRMZM2G163809_T05.CDS, GRMZM2G112728_T03.CDS, GRMZM2G115077_T01.CDS, GRMZM2G112728_T01.CDS, GRMZM2G163809_T03.CDS, GRMZM2G163809_T06.CDS, GRMZM2G112728_T06.CDS, GRMZM2G112728_T04.CDS, GRMZM2G163809_T04.CDS, GRMZM2G112728_T02.CDS, GRMZM2G163809_T01.CDS, GRMZM2G163809_T02.CDS

Subsystem: superpathway of chorismate metabolism